Cardiolipin Biosynthesis CL(18:1(9Z)/22:5(7Z,10Z,13Z,16Z,19Z)/18:1(9Z)/18:4(6Z,9Z,12Z,15Z)) (PW217829)

Organism: Homo sapiens
Category: Metabolic

Summary:
Cardiolipin (CL) is an important component of the inner mitochondrial membrane where it constitutes about 20% of the total lipid composition. It is essential for the optimal function of numerous enzymes that are involved in mitochondrial energy metabolism (Wikipedia). Cardiolipin biosynthesis occurs mainly in the mitochondria, but there also exists an alternative synthesis route for CDP-diacylglycerol that takes place in the endoplasmic reticulum. This second route may supplement this pathway. All membrane-localized enzymes are coloured dark green in the image. First, dihydroxyacetone phosphate (or glycerone phosphate) from glycolysis is used by the cytosolic enzyme glycerol-3-phosphate dehydrogenase [NAD(+)] to synthesize sn-glycerol 3-phosphate. Second, the mitochondrial outer membrane enzyme glycerol-3-phosphate acyltransferase esterifies an acyl-group to the sn-1 position of sn-glycerol 3-phosphate to form 1-acyl-sn-glycerol 3-phosphate (lysophosphatidic acid or LPA). Third, the enzyme 1-acyl-sn-glycerol-3-phosphate acyltransferase converts LPA into phosphatidic acid (PA or 1,2-diacyl-sn-glycerol 3-phosphate) by esterifying an acyl-group to the sn-2 position of the glycerol backbone. PA is then transferred to the inner mitochondrial membrane to continue cardiolipin synthesis. Fourth, magnesium-dependent phosphatidate cytidylyltransferase catalyzes the conversion of PA into CDP-diacylglycerol. Fifth, CDP-diacylglycerol--glycerol-3-phosphate 3-phosphatidyltransferase synthesizes phosphatidylglycerophosphate (PGP). Sixth, phosphatidylglycerophosphatase and protein-tyrosine phosphatase dephosphorylates PGP to form phosphatidylglycerol (PG). Last, cardiolipin synthase catalyzes the synthesis of cardiolipin by transferring a phosphatidyl group from a second CDP-diacylglycerol to PG. It requires a divalent metal cation cofactor.

Reactions among these elements:
1. Dihydroxyacetone phosphate + NADH => Glycerol 3-phosphate + NAD; catalyst: Glycerol-3-phosphate dehydrogenase [NAD(+)], cytoplasmic (GPD1)
2. Oleoyl-CoA + Glycerol 3-phosphate => Coenzyme A + LysoPA(18:1(9Z)/0:0); catalyst: Glycerol-3-phosphate acyltransferase (GPAM), glycerol-3-phosphate acyltransferase
3. LysoPA(18:1(9Z)/0:0) + Clupanodonoyl-CoA => PA(18:1(9Z)/22:5(7Z,10Z,13Z,16Z,19Z)) + Coenzyme A; catalyst: 1-Acyl-sn-glycerol-3-phosphate acyltransferase epsilon (AGPAT5)
4. Cytidine triphosphate + PA(18:1(9Z)/22:5(7Z,10Z,13Z,16Z,19Z)) => Pyrophosphate + CDP-DG(18:1(9Z)/22:5(7Z,10Z,13Z,16Z,19Z)); catalyst: Phosphatidate cytidylyltransferase 2 (CDS2)
5. CDP-DG(18:1(9Z)/22:5(7Z,10Z,13Z,16Z,19Z)) + Glycerol 3-phosphate => PGP(18:1(9Z)/22:5(7Z,10Z,13Z,16Z,19Z)) + Cytidine monophosphate; catalyst: CDP-diacylglycerol--glycerol-3-phosphate 3-phosphatidyltransferase, mitochondrial (PGS1)

Proteins:
Glycerol-3-phosphate dehydrogenase [NAD(+)], cytoplasmic (GPD1, P21695); 1-Acyl-sn-glycerol-3-phosphate acyltransferase epsilon (AGPAT5, Q9NUQ2); Phosphatidate cytidylyltransferase 2 (CDS2, O95674); CDP-diacylglycerol--glycerol-3-phosphate 3-phosphatidyltransferase, mitochondrial (PGS1, Q32NB8); Phosphatidylglycerophosphatase and protein-tyrosine phosphatase 1 (PTPMT1, Q8WUK0); Cardiolipin synthase (CRLS1, Q9UJA2); Glycerol-3-phosphate acyltransferase

Genes in the diagram:
GPAM

Metabolites:
CDP-DG(18:1(9Z)/22:5(7Z,10Z,13Z,16Z,19Z)); Clupanodonoyl-CoA; Coenzyme A; Cytidine monophosphate; Cytidine triphosphate; Dihydroxyacetone phosphate; Glycerol 3-phosphate; Hydrogen Ion; LysoPA(18:1(9Z)/0:0); NAD; NADH; Oleoyl-CoA; PA(18:1(9Z)/22:5(7Z,10Z,13Z,16Z,19Z)); PG(16:0/16:0); PGP(18:1(9Z)/22:5(7Z,10Z,13Z,16Z,19Z)); Phosphate; Pyrophosphate; Water

References:
PMID 16678169, PMID 21173190, PMID 22409430, PMID 18238778, PMID 16460752